SRR9275498.asm1 (Gibbons-Lab/2021_microbiome_course_data): Exchange and demand reactions
Organism: an organism or community that the file does not name
230 reactions.

Boundary reactions, cytosol, leaves the system: 2-Octaprenyl-6-hydroxyphenol; P-Cresol; 4-hydroxy-5-methyl-3(2H)-furanone; Lipoate (protein bound).

Boundary reactions, extracellular space, both ways: (S)-Propane-1,2-diol; 1,5-Diaminopentane; 2,5-diketo-D-gluconate; 2-Aminoethylphosphonate; 2-Dehydro-D-gluconate; N 2 methyl 3 5 dinitrophenyl 4 methyl 3 5 dinitroaniline; 2 methylpropanoic acid; 2-Phosphoglycolate; N N bis 3 5 dinitrotolyl amine; 3 methylbutanoic acid; 3-Oxoadipate; 4-Aminobutanoate; 4-Amino-5-hydroxymethyl-2-methylpyrimidine; 4-Hydroxy-benzyl alcohol; 4-Hydroxybenzoate; Trans 4 Hydroxy L proline; 5'-deoxyribose; L-alanine-L-glutamate; Alpha L Arabinan; L-Cysteate; 3 hydroxy 5Z 8Z tetradecedienic acid; D-Arabitol; L Arabinitol; Acetoacetate; Acetaldehyde; N-Acetyl-D-glucosamine; N-Acetyl-D-mannosamine; R Acetoin; Acetamide; Adenine; 2-Oxoglutarate; Beta-Alanine; Ala L asp L; Ala L glu L; D-Alanine; L-Alanine; N-Acetyl-D-glucosamine(anhydrous)N-Acetylmuramic acid; L-Arabinose; Alpha-L-Arabinan (3 subunits); Arbutin 6-phosphate; Arbutin; L-Arginine; L-Ascorbate; L-Asparagine; Arsenite; L-Aspartate; Beta Alaninamide; Biotin; Benzyl alcohol; Calcium; Cellobiose; Cys Gly; Choline; Choline sulfate; Chsterol c; N,N'-diacetylchitobiose; Citrate; Chloride; CO2; Carbon monoxide; Coenzyme A; Co2+; Creatine cytosol; L-Carnitine; Creatinine; Copper; L-Cysteine; Decanoate (n-C10:0); Dextrin; Diacetyl; Deoxyribose; 1-deoxy-D-xylulose; Enterochelin; Ethanolamine; Fe2+; Iron (Fe3+); Fe(III)dicitrate; Ferrypyoverdine P putida KT2440 specific; Fe-enterobactin; Folate; N-Formimidoyl-L-glutamate; D-Fructose; L-fuculose; Sn-Glycero-3-phosphocholine; Sn-Glycero-3-phosphoethanolamine; Glycerophosphoglycerol; Sn-Glycero-3-phospho-1-inositol; Glycerophosphoserine; Beta D-Galactose; D-Galactose; Galactitol; D-Glucosamine; Glycolaldehyde; D-Glucose; Alpha D-glucose; D-Glucarate; L-Glutamine; L-Glutamate; Beta-1,3/1,4-glucan (Barley, n=4, Glc beta1->3,4 Glc); Beta-1,3/1,4-glucan (Barley, n=6, Glc beta1->3,4 Glc); Glutarate; Gly asn L; Gly asp L; Glycine; Gly glu L; Gly pro L C7H12N2O3; D-Glyceraldehyde; Glycine betaine; Glycerol 3-phosphate; Glycerol; Glycolate; Reduced glutathione; Guanine; Hydrogen; H2O; Hydrogen sulfide; H+; Bicarbonate; Hexanesulfonate; 3-[(3aS,4S,5R,7aS)-5-hydroxy-7a-methyl-1-oxo-octahydro-1H-indene-4-carboxylate; L-Histidine; L-Homoserine; Hexanoate (n-C6:0); Hypoxanthine; Isobutanol; Isocitrate; L-Isoleucine; Indole 3 acetate; Myo-Inositol; Iron bound extracellular staphyloferrin A; Iron bound extracellular staphyloferrin B; Potassium; Lactose; L-Leucine; Lipoate; Laminaribiose; L-Lysine; D-Malate; L-Malate; Maltose; Maltoheptaose; Maltohexaose; Maltotriose; Maltotetraose; D-Mannose; Mannobiose (beta-1,4); Mannotriose (beta-1,4); Melibiose; Met L ala L C8H16N2O3S; D-Methionine.

Boundary reactions, extracellular space, both ways: L-Methionine; L methionine R oxide; L Methionine S oxide; L-methionine-R-sulfoxide; L-Methionine Sulfoxide; Magnesium; S-Methyl-L-methionine; Manganese; D-Mannitol 1-phosphate; D-Mannitol; Molybdate; Methanesulfonate; Nicotinamide; Ammonium; Nitrite; Nitrate; O2; Octanoate (n-C8:0); Ornithine; Oxalate; Phenylacetaldehyde; Phenylethyl alcohol; Phenethylamine; L-Phenylalanine; Protoheme; Phosphate; Propionate (n-C3:0); Propanoyl phosphate; Diphosphate; L-Proline; Proline-histidine-glutamine tripeptide; Putrescine; Pyoverdine P putida specific; Raffinose; Ribitol; D-Ribose; Riboflavin C17H20N4O6; L-Rhamnose; Sulfur; Salmochelin-S4; Salmochelin-S4-Fe-III; D-Sorbitol; Selenate; D-Serine; L-Serine; Serine-glutamine-glycine tripeptide; Shikimate; Selenite; Sulfite; Sulfate; Spermidine; Staphyloferrin A; Staphyloferrin B; Sucrose; L-tartrate; Taurine; Tetrathionate; Thiamin; L-Threonine; 2 4 6 Trinitrotoluene; Trehalose; L-Tryptophan; Thiosulfate; L-Tyrosine; Undecaprenyl diphosphate; Undecaprenyl phosphate; Uracil; Urate; Urea; L-Valine; Xanthine; Xylotriose; D-Xylose; Xylan (4 backbone units, 1 glcur side chain); Xylobiose; Zinc.